Gut microbiome atlas model msp_0904: Pyrimidine metabolism
Organism: Ruminococcaceae bacterium UBA5891 (metagenomic species pangenome msp_0904)
43 reactions.
The model file names no subsystems; reactions are grouped by the subsystem or pathway that their identifiers have in BiGG, VMH, KEGG or MetaCyc, so a group may be only a fragment of its pathway.

1. Cytidine-5'-monophosphate phosphoribo(deoxyribo)hydrolase, EC 3.2.2.10
   H2O + CMP <-> ribose-5-phosphate + Cytosine  (cytosol)

2. Cytidine:orthophosphate alpha-D-ribosyltransferase, EC 2.4.2.2
   Phosphate + H+ + Cytidine <-> Cytosine + Ribose 1-phosphate  (cytosol)

3. Uridine:orthophosphate ribosyltransferase, EC 2.4.2.2, 2.4.2.3
   Phosphate + H+ + Uridine <-> Uracil + Ribose 1-phosphate  (cytosol)

4. UMP:pyrophosphate phosphoribosyltransferase, EC 2.4.2.9
   Uracil + PRPP -> PPi + UMP  (cytosol)

5. ATP:nucleoside-phosphate phosphotransferase, EC 2.7.4.4, 2.7.4.14, 2.7.4.22, 2.7.4.-
   ATP + UMP <-> ADP + UDP  (cytosol)

6. Uridine 5'-monophosphate phosphohydrolase, EC 3.1.3.5, 3.1.3.5
   H2O + UMP -> Phosphate + H+ + Uridine  (cytosol)

7. ATP:uridine 5'-phosphotransferase, EC 2.7.1.48
   ATP + Uridine -> ADP + UMP  (cytosol)

8. Orotidine-5'-phosphate carboxy-lyase, EC 4.1.1.23
   H+ + Orotidylic acid <-> CO2 + UMP  (cytosol)

9. UTP:uridine 5'-phosphotransferase, EC 2.7.1.48
   UTP + Uridine -> UDP + UMP  (cytosol)

10. GTP:uridine 5'-phosphotransferase, EC 2.7.1.48
   GTP + Uridine -> GDP + UMP  (cytosol)

11. ITP:uridine 5'-phosphotransferase, EC 2.7.1.48
   ITP + Uridine -> IDP + UMP  (cytosol)

12. dGTP:uridine 5'-phosphotransferase, EC 2.7.1.48
   dGTP + Uridine -> UMP + dGDP  (cytosol)

13. dUTP:uridine 5'-phosphotransferase, EC 2.7.1.48
   Uridine + dUTP -> UMP + dUDP  (cytosol)

14. ATP:dTMP phosphotransferase, EC 2.7.4.4, 2.7.4.9
   ATP + dUMP <-> ADP + dUDP  (cytosol)

15. deoxyuridine:orthophosphate 2-deoxy-D-ribosyltransferase, EC 2.4.2.1, 2.4.2.4, 2.4.2.23, 2.4.2.2
   Phosphate + H+ + Deoxyuridine <-> Uracil + deoxyribose-1-phosphate  (cytosol)

16. Thymidine:orthophosphate deoxyribosyltransferase, EC 2.4.2.4
   Phosphate + H+ + Thymidine <-> Thymine + deoxyribose-1-phosphate  (cytosol)

17. Cytidine-5'-monophosphate phosphohydrolase, EC 3.1.3.5, 3.1.3.5
   H2O + CMP -> Phosphate + H+ + Cytidine  (cytosol)

18. ATP:cytidine 5'-phosphotransferase, EC 2.7.1.48
   ATP + Cytidine -> ADP + CMP  (cytosol)

19. UTP:cytidine 5'-phosphotransferase, EC 2.7.1.48
   UTP + Cytidine -> UDP + CMP  (cytosol)

20. GTP:cytidine 5'-phosphotransferase, EC 2.7.1.48
   GTP + Cytidine -> GDP + CMP  (cytosol)

21. ITP:cytidine 5'-phosphotransferase, EC 2.7.1.48
   ITP + Cytidine -> CMP + IDP  (cytosol)

22. Cytidine aminohydrolase, EC 3.5.4.5
   H2O + H+ + Cytidine -> NH3 + Uridine  (cytosol)

23. dGTP:cytidine 5'-phosphotransferase, EC 2.7.1.48
   dGTP + Cytidine -> CMP + dGDP  (cytosol)

24. dUTP:cytidine 5'-phosphotransferase, EC 2.7.1.48
   dUTP + Cytidine -> CMP + dUDP  (cytosol)

25. ATP:CMP phosphotransferase, EC 2.7.4.14
   ATP + CMP <-> ADP + CDP  (cytosol)

26. UTP:ammonia ligase(ADP-forming), EC 6.3.4.2
   ATP + NH3 + UTP <-> ADP + Phosphate + CTP + 2 H+  (cytosol)

27. UTP:ammonia ligase(ADP-forming), EC 6.3.4.2
   H2O + ATP + L-Glutamine + UTP -> ADP + Phosphate + L-Glutamate + CTP + 2 H+  (cytosol)

28. Carbon-dioxide:L-glutamine amido-ligase (ADP-forming,, EC 6.3.5.5
   H2O + 2 ATP + L-Glutamine + H2CO3 -> 2 ADP + Phosphate + L-Glutamate + H+ + Carbamoylphosphate  (cytosol)

29. Carbamoyl-phosphate:L-aspartate carbamoyltransferase, EC 2.1.3.2
   L-Aspartate + Carbamoylphosphate -> Phosphate + 2 H+ + N-Carbamoyl-L-aspartate  (cytosol)

30. (S)-Dihydroorotate amidohydrolase, EC 3.5.2.3
   H2O + S-Dihydroorotate <-> H+ + N-Carbamoyl-L-aspartate  (cytosol)

31. (S)-Dihydroorotate:(acceptor) oxidoreductase, EC 1.3.1.14, 1.3.99.11, 1.3.3.2
   NADH + H+ + Orotate -> NAD + S-Dihydroorotate  (cytosol)

32. Orotidine-5'-phosphate:pyrophosphate phosphoribosyltransferase, EC 2.4.2.10
   PRPP + Orotate -> PPi + Orotidylic acid  (cytosol)

33. ATP:dTMP phosphotransferase, EC 2.7.4.12, 2.7.4.9
   ATP + dTMP <-> ADP + dTDP  (cytosol)

34. Deoxycytidine aminohydrolase, EC 3.5.4.14, 3.5.4.5
   H2O + H+ + Deoxycytidine -> NH3 + Deoxyuridine  (cytosol)

35. ATP:deoxyuridine 5'-phosphotransferase, EC 2.7.1.21
   ATP + Deoxyuridine -> ADP + dUMP  (cytosol)

36. 5'-nucleotidase (dUMP), EC 3.1.3.5, 3.1.3.5
   H2O + dUMP -> Phosphate + H+ + Deoxyuridine  (cytosol)

37. 2',3'-Cyclic UMP 3'-nucleotidohydrolase, EC 3.1.4.16
   H2O + 2',3'-Cyclic UMP -> 3'-UMP  (cytosol)

38. Uridine 3'-monophosphate phosphohydrolase, EC 3.1.3.6
   H2O + 3'-UMP -> Phosphate + H+ + Uridine  (cytosol)

39. 2',3'-Cyclic CMP 3'-nucleotidohydrolase, EC 3.1.4.16
   H2O + 2',3'-Cyclic CMP -> 3'-CMP  (cytosol)

40. Cytidine 3'-phosphate phosphohydrolase, EC 3.1.3.6
   H2O + 3'-CMP -> Phosphate + H+ + Cytidine  (cytosol)

41. Ribonucleotide reductase: UTP, EC 1.17.4.2
   UTP + trdrd -> H2O + dUTP + trdox  (cytosol)

42. dUTP nucleotidohydrolase, EC 3.6.1.19, 3.6.1.23
   H2O + dUTP -> PPi + dUMP  (cytosol)

43. TRDR, EC 1.6.4.5, 1.8.1.9
   NADP + trdrd -> NADPH + H+ + trdox  (cytosol)